metannogen (ponnhide/nintaka): genome-scale metabolic model of an organism or community that the file does not name
File 1752-0509-6-114-s5.sbml in the GitHub repository ponnhide/nintaka.

The model has 1793 reactions, 1464 metabolites and 0 genes. Metabolites by compartment: cyto 628, mito 312, micro 165, lyso 162, ext 117, peroxy 80.
The model file names no subsystems; reactions are grouped by the subsystem or pathway that their identifiers have in BiGG, VMH, KEGG or MetaCyc, so a group may be only a fragment of its pathway.

Subsystems (reactions, genes):
- Reactions with no subsystem: 1233, 0
- Transport: 560, 0